# Thiamine metabolism - Psychrobacter sp. KFRI-CH2-11
KEGG pathway psyk00730
Organism: Psychrobacter sp. KFRI-CH2-11 (Prokaryotes > Bacteria > other Gammaproteobacteria > Psychrobacter)
The steps and any description are KEGG's general ones. This genome's genes are matched to them by orthology.
Class: Metabolism > Metabolism of cofactors and vitamins

Thiamine biosynthesis, prokaryotes, AIR (+ DXP/tyrosine) => TMP/TPP (module M00127, partly present)
1) Sulfur-carrier protein => Adenylyl-[sulfur-carrier protein]. Reaction R07459. No gene is listed for this step.
2) Adenylyl-[sulfur-carrier protein] => Thiocarboxy-[sulfur-carrier protein]. Reaction R07461. No gene is listed for this step.
3) New starting compound: L-Tyrosine => Iminoglycine. Reaction R10246. No gene is listed for this step.
4) 1-Deoxy-D-xylulose 5-phosphate + Iminoglycine + Thiocarboxy-[sulfur-carrier protein] => 2-[(2R,5Z)-2-Carboxy-4-methylthiazol-5(2H)-ylidene]ethyl phosphate. 1-Deoxy-D-xylulose 5-phosphate + Iminoglycine + Thiocarboxy-[sulfur-carrier protein] <=> 2-[(2R,5Z)-2-Carboxy-4-methylthiazol-5(2H)-ylidene]ethyl phosphate + Sulfur-carrier protein + 2 H2O (R10247, EC 2.8.1.10). Catalysed by thiazole synthase: AADH33_11580.
5) 2-[(2R,5Z)-2-Carboxy-4-methylthiazol-5(2H)-ylidene]ethyl phosphate => 2-(2-Carboxy-4-methylthiazol-5-yl)ethyl phosphate. Reaction R09977. No gene is listed for this step.
6) New starting compound: Aminoimidazole ribotide => 4-Amino-2-methyl-5-(phosphooxymethyl)pyrimidine. Aminoimidazole ribotide + S-Adenosyl-L-methionine <=> 4-Amino-2-methyl-5-(phosphooxymethyl)pyrimidine + 5'-Deoxyadenosine + L-Methionine + Formate + CO (R03472, EC 4.1.99.17). Catalysed by phosphomethylpyrimidine synthase: thiC (AADH33_12465).
7) 4-Amino-2-methyl-5-(phosphooxymethyl)pyrimidine => 4-Amino-5-hydroxymethyl-2-methylpyrimidine diphosphate. ATP + 4-Amino-2-methyl-5-(phosphooxymethyl)pyrimidine <=> ADP + 4-Amino-5-hydroxymethyl-2-methylpyrimidine diphosphate (R04509, EC 2.7.4.7). Catalysed by hydroxymethylpyrimidine/phosphomethylpyrimidine kinase: AADH33_11980.
8) 4-Amino-5-hydroxymethyl-2-methylpyrimidine diphosphate + 2-(2-Carboxy-4-methylthiazol-5-yl)ethyl phosphate => Thiamin monophosphate. 4-Amino-5-hydroxymethyl-2-methylpyrimidine diphosphate + 2-(2-Carboxy-4-methylthiazol-5-yl)ethyl phosphate <=> Thiamin monophosphate + Diphosphate + CO2 (R10712, EC 2.5.1.3). Catalysed by thiamine-phosphate pyrophosphorylase: AADH33_03790.
9) Thiamin monophosphate => Thiamin diphosphate. ATP + Thiamin monophosphate <=> ADP + Thiamin diphosphate (R00617, EC 2.7.4.16). Catalysed by thiamine-monophosphate kinase: thiL (AADH33_00610).

Thiamine salvage pathway, HMP/HET => TMP (module M00899, partly present)
1) 5-(2-Hydroxyethyl)-4-methylthiazole => 4-Methyl-5-(2-phosphooxyethyl)thiazole. Reaction R04448. No gene is listed for this step.
2) New starting compound: 4-Amino-5-hydroxymethyl-2-methylpyrimidine => 4-Amino-2-methyl-5-(phosphooxymethyl)pyrimidine. ATP + 4-Amino-5-hydroxymethyl-2-methylpyrimidine <=> ADP + 4-Amino-2-methyl-5-(phosphooxymethyl)pyrimidine (R03471, EC 2.7.1.49). Catalysed by hydroxymethylpyrimidine/phosphomethylpyrimidine kinase: AADH33_11980.
3) 4-Amino-2-methyl-5-(phosphooxymethyl)pyrimidine => 4-Amino-5-hydroxymethyl-2-methylpyrimidine diphosphate. Reaction R04509 (AADH33_11980), as in step 7 of module M00127.
4) 4-Amino-5-hydroxymethyl-2-methylpyrimidine diphosphate + 4-Methyl-5-(2-phosphooxyethyl)thiazole => Thiamin monophosphate. 4-Amino-5-hydroxymethyl-2-methylpyrimidine diphosphate + 4-Methyl-5-(2-phosphooxyethyl)thiazole <=> Diphosphate + Thiamin monophosphate (R03223, EC 2.5.1.3). Catalysed by thiamine-phosphate pyrophosphorylase: AADH33_03790.

Further reactions
Thiamin monophosphate => Thiamine. Thiamin monophosphate + H2O <=> Thiamine + Orthophosphate (R02135, EC 3.1.3.100). Catalysed by ribosome biogenesis GTPase / thiamine phosphate phosphatase: rsgA (AADH33_03705).
Thiamin diphosphate => Thiamin monophosphate. Thiamin diphosphate + H2O <=> Thiamin monophosphate + Orthophosphate (R00615, EC 3.6.1.-). Catalysed by ribosome biogenesis GTPase / thiamine phosphate phosphatase: rsgA.
Thiamin diphosphate => Thiamin triphosphate. Thiamin diphosphate + ADP <=> Thiamin triphosphate + AMP (R11319, EC 2.7.4.3). Catalysed by adenylate kinase: adk (AADH33_03685).
Thiamine => 4-Amino-5-hydroxymethyl-2-methylpyrimidine + 5-(2-Hydroxyethyl)-4-methylthiazole. Thiamine + H2O <=> 4-Amino-5-hydroxymethyl-2-methylpyrimidine + 5-(2-Hydroxyethyl)-4-methylthiazole + H+ (R02133, EC 3.5.99.2). Catalysed by thiaminase (transcriptional activator TenA): tenA (AADH33_05785).
4-Amino-5-aminomethyl-2-methylpyrimidine => 4-Amino-5-hydroxymethyl-2-methylpyrimidine. 4-Amino-5-aminomethyl-2-methylpyrimidine + H2O <=> 4-Amino-5-hydroxymethyl-2-methylpyrimidine + Ammonia (R09993, EC 3.5.99.2). Catalysed by thiaminase (transcriptional activator TenA): tenA.
D-Glyceraldehyde 3-phosphate + Pyruvate => 1-Deoxy-D-xylulose 5-phosphate. Pyruvate + D-Glyceraldehyde 3-phosphate <=> 1-Deoxy-D-xylulose 5-phosphate + CO2 (R05636, EC 2.2.1.7). Catalysed by 1-deoxy-D-xylulose-5-phosphate synthase: dxs (AADH33_11595).
[Enzyme]-cysteine + L-Cysteine => [Enzyme]-S-sulfanylcysteine. [Enzyme]-cysteine + L-Cysteine <=> [Enzyme]-S-sulfanylcysteine + L-Alanine (R07460, EC 2.8.1.7). Catalysed by cysteine desulfurase: AADH33_04180.
